Pathway: Pantothenate and CoA biosynthesis - Tenericutes bacterium MO-XQ
KEGG pathway tbm00770
Organism: Tenericutes bacterium MO-XQ (Prokaryotes > Bacteria > Mycoplasmatota > unclassified Tenericutes)
Derived from the reference map by orthology, which does not show that the pathway is active here.
Class: Metabolism > Metabolism of cofactors and vitamins

## Coenzyme A biosynthesis, pantothenate => CoA (module M00120, partly present)
1) Pantothenate => D-4'-Phosphopantothenate. ATP + Pantothenate <=> ADP + D-4'-Phosphopantothenate (R03018, EC 2.7.1.33). Catalysed by type III pantothenate kinase: BK010_05130.
2) D-4'-Phosphopantothenate => (R)-4'-Phosphopantothenoyl-L-cysteine. Reaction R04230 or R04231. No gene is listed for this step.
3) (R)-4'-Phosphopantothenoyl-L-cysteine => Pantetheine 4'-phosphate. Reaction R03269. No gene is listed for this step.
4) Pantetheine 4'-phosphate <=> Dephospho-CoA. ATP + Pantetheine 4'-phosphate <=> Diphosphate + Dephospho-CoA (R03035, EC 2.7.7.3). Catalysed by pantetheine-phosphate adenylyltransferase: BK010_03090.
5) Dephospho-CoA => CoA. ATP + Dephospho-CoA <=> ADP + CoA (R00130, EC 2.7.1.24). Catalysed by dephospho-CoA kinase: BK010_02605.

## Further reactions
- L-Valine <=> 3-Methyl-2-oxobutanoic acid. L-Valine + 2-Oxoglutarate <=> 3-Methyl-2-oxobutanoic acid + L-Glutamate (R01214, EC 2.6.1.42). Catalysed by branched-chain amino acid aminotransferase: BK010_04975.
- 3-Aminopropanal => beta-Alanine. 3-Aminopropanal + NAD+ + H2O <=> beta-Alanine + NADH + H+ (R00904, EC 1.2.1.3). Catalysed by aldehyde dehydrogenase (NAD+): BK010_09995.
- CoA + Apo-[acyl-carrier protein] => Acyl-carrier protein + Adenosine 3',5'-bisphosphate. CoA + Apo-[acyl-carrier protein] <=> Adenosine 3',5'-bisphosphate + Acyl-carrier protein (R01625, EC 2.7.8.7). Catalysed by holo-[acyl-carrier protein] synthase: BK010_00315.
- Pantetheine => Pantetheine 4'-phosphate. ATP + Pantetheine <=> ADP + Pantetheine 4'-phosphate (R02971, EC 2.7.1.33). Catalysed by type III pantothenate kinase: BK010_05130.
- N-((R)-Pantothenoyl)-L-cysteine => (R)-4'-Phosphopantothenoyl-L-cysteine. ATP + N-((R)-Pantothenoyl)-L-cysteine <=> ADP + (R)-4'-Phosphopantothenoyl-L-cysteine (R04391, EC 2.7.1.33). Catalysed by type III pantothenate kinase: BK010_05130.
